A KEGG organism pathway
Organism: Mycobacterium tuberculosis HKBS1 (Prokaryotes > Bacteria > Actinomycetota > Mycobacterium)
Projected from a reference pathway through KEGG orthologs, so not all of it need apply to this organism.

Reaction sequence 1:
(1) L-Aspartate => 4-Phospho-L-aspartate. ATP + L-Aspartate <=> ADP + 4-Phospho-L-aspartate (R00480, EC 2.7.2.4). Catalysed by aspartate kinase: ask (HKBS1_3928).
(2) 4-Phospho-L-aspartate => L-Aspartate 4-semialdehyde. L-Aspartate 4-semialdehyde + Orthophosphate + NADP+ <=> 4-Phospho-L-aspartate + NADPH + H+ (R02291, EC 1.2.1.11). Catalysed by aspartate-semialdehyde dehydrogenase: asd (HKBS1_3927).
(3) L-Aspartate 4-semialdehyde <=> L-Homoserine. L-Homoserine + NAD+ <=> L-Aspartate 4-semialdehyde + NADH + H+ (R01773, EC 1.1.1.3). Catalysed by homoserine dehydrogenase: thrA (HKBS1_1379). Alternatively: L-Homoserine + NADP+ <=> L-Aspartate 4-semialdehyde + NADPH + H+ (R01775, EC 1.1.1.3). Catalysed by homoserine dehydrogenase: thrA.
(4) L-Homoserine => O-Phospho-L-homoserine. ATP + L-Homoserine <=> ADP + O-Phospho-L-homoserine (R01771, EC 2.7.1.39). Catalysed by homoserine kinase: thrB (HKBS1_1381).
(5) O-Phospho-L-homoserine => L-Threonine. O-Phospho-L-homoserine + H2O <=> L-Threonine + Orthophosphate (R01466, EC 4.2.3.1). Catalysed by threonine synthase: thrC (HKBS1_1380).

Reaction sequence 2:
(1) 3-Phospho-D-glycerate <=> 3-Phosphonooxypyruvate. 3-Phospho-D-glycerate + NAD+ <=> 3-Phosphonooxypyruvate + NADH + H+ (R01513, EC 1.1.1.95). Catalysed by D-3-phosphoglycerate dehydrogenase / 2-oxoglutarate reductase: serA2 (HKBS1_0764), serA1 (HKBS1_3153).
(2) 3-Phosphonooxypyruvate <=> O-Phospho-L-serine. O-Phospho-L-serine + 2-Oxoglutarate <=> 3-Phosphonooxypyruvate + L-Glutamate (R04173, EC 2.6.1.52). Catalysed by phosphoserine aminotransferase: serC (HKBS1_0927).
(3) O-Phospho-L-serine => L-Serine. O-Phospho-L-serine + H2O <=> L-Serine + Orthophosphate (R00582, EC 3.1.3.3). Catalysed by phosphoserine phosphatase: serB2 (HKBS1_3208).

Reaction sequence 3:
(1) Glycine + Lipoylprotein <=> [Protein]-S8-aminomethyldihydrolipoyllysine + CO2 (R03425, EC 1.4.4.2). Catalysed by glycine cleavage system P protein (glycine dehydrogenase): gcvB (HKBS1_1925).
(2) [Protein]-S8-aminomethyldihydrolipoyllysine + Tetrahydrofolate <=> Dihydrolipoylprotein + 5,10-Methylenetetrahydrofolate + Ammonia (R04125, EC 2.1.2.10). Catalysed by glycine cleavage system T protein (aminomethyltransferase): gcvT (HKBS1_2337).
(3) Dihydrolipoylprotein => Lipoylprotein. Dihydrolipoylprotein + NAD+ <=> Lipoylprotein + NADH + H+ (R03815, EC 1.8.1.4). Catalysed by dihydrolipoyl dehydrogenase: lpd (HKBS1_0480).
(4) From the substrate of step 2: Glycine + Tetrahydrofolate => Ammonia + 5,10-Methylenetetrahydrofolate. Glycine + Tetrahydrofolate + NAD+ <=> 5,10-Methylenetetrahydrofolate + Ammonia + CO2 + NADH + H+ (R01221, EC 1.4.1.27). Catalysed by glycine cleavage system P protein (glycine dehydrogenase): gcvB; dihydrolipoyl dehydrogenase: lpd; glycine cleavage system T protein (aminomethyltransferase): gcvT; glycine cleavage system H protein: gcvH (HKBS1_1919).

Further reactions:
Glycine <=> L-Serine. 5,10-Methylenetetrahydrofolate + Glycine + H2O <=> Tetrahydrofolate + L-Serine (R00945, EC 2.1.2.1). Catalysed by glycine hydroxymethyltransferase: glyA2 (HKBS1_0077), glyA (HKBS1_1160).
L-Serine => Pyruvate. L-Serine <=> Pyruvate + Ammonia (R00220, EC 4.3.1.17, 4.3.1.19). Catalysed by L-serine dehydratase: sdaA (HKBS1_0076); threonine dehydratase: ilvA (HKBS1_1666).
L-Serine + L-Homocysteine => L-Cystathionine. L-Serine + L-Homocysteine <=> L-Cystathionine + H2O (R01290, EC 4.2.1.22). Catalysed by cystathionine beta-synthase: cbs (HKBS1_1140).
Glycine => Glyoxylate. Glycine + H2O + Oxygen <=> Glyoxylate + Ammonia + Hydrogen peroxide (R00366, EC 1.4.3.3). Catalysed by D-amino-acid oxidase: aao (HKBS1_2000).
Aminoacetone => Methylglyoxal. Aminoacetone + H2O + Oxygen <=> Methylglyoxal + Ammonia + Hydrogen peroxide (R02529, EC 1.4.3.4). Catalysed by monoamine oxidase: aofH (HKBS1_3345).
L-Threonine => 2-Oxobutanoate. L-Threonine <=> 2-Oxobutanoate + Ammonia (R00996, EC 4.3.1.19). Catalysed by threonine dehydratase: ilvA.
L-Serine => L-Cysteine. L-Serine + Hydrogen sulfide <=> L-Cysteine + H2O (R00891, EC 4.2.1.22). Catalysed by cystathionine beta-synthase: cbs.
L-Serine => Phosphatidylserine. CDP-diacylglycerol + L-Serine <=> CMP + Phosphatidylserine (R01800, EC 2.7.8.8). Catalysed by CDP-diacylglycerol---serine O-phosphatidyltransferase: pssA (HKBS1_0453).
L-Serine => L-Tryptophan. L-Serine + Indoleglycerol phosphate <=> L-Tryptophan + D-Glyceraldehyde 3-phosphate + H2O (R02722, EC 4.2.1.20). Catalysed by tryptophan synthase alpha chain: trpA (HKBS1_1705); tryptophan synthase beta chain: trpB (HKBS1_1704).
D-Glycerate => 2-Phospho-D-glycerate. D-Glycerate + ATP <=> 2-Phospho-D-glycerate + ADP (R08572, EC 2.7.1.165). Catalysed by glycerate 2-kinase: HKBS1_2331.
2-Phospho-D-glycerate <=> 3-Phospho-D-glycerate (R01518, EC 5.4.2.11). Catalysed by 2,3-bisphosphoglycerate-dependent phosphoglycerate mutase: gpm1 (HKBS1_0509).

This pathway is Glycine, serine and threonine metabolism - Mycobacterium tuberculosis HKBS1.
KEGG pathway mtq00260
Class: Metabolism > Amino acid metabolism

Modules complete in this genome:
Serine biosynthesis, glycerate-3P => serine (M00020)
Threonine biosynthesis, aspartate => homoserine => threonine (M00018)
Glycine cleavage system (M00621)
